Flavonoid, isoflavonoid, and polyphenol metabolism in Enterococcus faecalis TX0309B
Subsystem of AGORA2 Enterococcus faecalis TX0309B, a genome-scale metabolic model of Enterococcus faecalis TX0309B, version 2.01. It holds 18 reactions and 19 genes.

1. S-Adenosyl-L-methionine:zymosterol C-methyltransferase (AMZMT)
   S-Adenosyl-L-methionine + zymosterol <=> S-Adenosyl-L-homocysteine + Fecosterol + H+  (cytosol)
   Genes: HMPREF9507_RS06360 or WP_002357569.1

2. S-Adenosyl-L-methionine: Cycloartenol Methyltransferase (CARTNLMT)
   S-Adenosyl-L-methionine + Cycloartenol <=> 24-Methylenecycloartanol + S-Adenosyl-L-homocysteine + H+  (cytosol)
   Genes: WP_002357569.1 or HMPREF9507_RS06360

3. S-adenosyl-L-methionine:16-methoxy-2,3-dihydro-3-hydroxytabersonine N-methyltransferase (MDHHTMT)
   16-Methoxy-2,3-dihydro-3-hydroxytabersonine + S-Adenosyl-L-methionine <=> S-Adenosyl-L-homocysteine + Deacetoxyvindoline + H+  (cytosol)
   Genes: WP_002287874.1 or HMPREF9507_RS13375

4. S-Adenosyl-L-methionine:5,7,4-trihydroxyflavone 4-O-methyltransferase (SMTHFMT)
   S-Adenosyl-L-methionine + Apigenin <=> Acacetin + S-Adenosyl-L-homocysteine + H+  (cytosol)
   Genes: HMPREF9507_RS17620 or WP_010706799.1

5. Deoxylimonate A-ring-lactonohydrolase (DOLH)
   Deoxylimonate + H2O <=> Deoxylimononic acid D-ring-lactone + H+  (cytosol)
   Genes: HMPREF9507_RS15345

6. hydroxycinnamoyl-CoA:anthocyanidin 3,5-diglucoside 5-O-glucoside-6-O-hydroxycinnamoyltransferase (HCCOAHCLT)
   Caffeoyl-CoA + Pelargonidin 3,5-di-beta-D-glucoside <=> CoA + H+ + Pelargonidin 3-glucoside 5-caffeoylglucoside  (cytosol)
   Genes: HMPREF9507_RS15520

7. hydroxycinnamoyl-CoA:anthocyanidin 3,5-diglucoside 5-O-glucoside-6-O-hydroxycinnamoyltransferase (HCCOAHCMLT)
   Caffeoyl-CoA + Delphinidin 3,5-diglucoside <=> CoA + Delphinidin 3-glucoside 5-caffoyl-glucoside + H+  (cytosol)
   Genes: HMPREF9507_RS15520

8. hydroxycinnamoyl-CoA:anthocyanidin 3,5-diglucoside 5-O-glucoside-6-O-hydroxycinnamoyltransferase (HCCOAHCT)
   4-coumaroyl-CoA(4-) + Pelargonidin 3,5-di-beta-D-glucoside <=> Pelargonidin 3-O-beta-D-glucoside 5-O-(6-coumaroyl-beta-D-glucoside) + CoA  (cytosol)
   Genes: HMPREF9507_RS15520

9. hydroxycinnamoyl-CoA:anthocyanidin 3,5-diglucoside 5-O-glucoside-6-O-hydroxycinnamoyltransferase (HCLCOAHCT)
   4-coumaroyl-CoA(4-) + Delphinidin 3,5-diglucoside <=> Delphinidin 3-O-beta-D-glucoside 5-O-(6-coumaroyl-beta-D-glucoside) + CoA  (cytosol)
   Genes: HMPREF9507_RS15520

10. hydroxycinnamoyl-CoA:anthocyanidin 3,5-diglucoside 5-O-glucoside-6-O-hydroxycinnamoyltransferase (HCMLCOAHCLT)
   Caffeoyl-CoA + Cyanin <=> Cyanidin 3-glucoside 5-caffeoylglucoside + CoA + H+  (cytosol)
   Genes: HMPREF9507_RS15520

11. hydroxycinnamoyl-CoA:anthocyanidin 3,5-diglucoside 5-O-glucoside-6-O-hydroxycinnamoyltransferase (HCMLCOAHCT)
   4-coumaroyl-CoA(4-) + Cyanin <=> Cyanidin 3-O-beta-D-glucoside 5-O-(6-coumaroyl-beta-D-glucoside) + CoA  (cytosol)
   Genes: HMPREF9507_RS15520

12. (R)-mandelate:NAD+ 2-oxidoreductase (MNDLTOR)
   NAD+ + (R)-Mandelate <=> Benzoylformate + H+ + NADH  (cytosol)
   Genes: HMPREF9507_RS08295 or WP_002381968.1

13. (R)-(+)-Citronellal:NAD+ Oxidoreductase (RCTRNLOR)
   H2O + NAD+ + (R)-(+)-Citronellal <=> Citronellate + 2 H+ + NADH  (cytosol)
   Genes: WP_002381968.1 or HMPREF9507_RS08295

14. (S)-(-)-Citronellal:NAD+ Oxidoreductase (SCTRNLOR)
   H2O + NAD+ + (S)-3,7-Dimethyloct-6-enal <=> Citronellate + 2 H+ + NADH  (cytosol)
   Genes: WP_002381968.1 or HMPREF9507_RS08295

15. thiomorpholine-3-carboxylate:NADP+ 5,6-oxidoreductase (TMCOR)
   NADP+ + Thiomorpholine 3-carboxylate <=> 3,4-Dehydrothiomorpholine-3-carboxylate + H+ + NADPH  (cytosol)
   Genes: WP_002360528.1 or WP_002357432.1

16. thiomorpholine-3-carboxylate:NAD+ 5,6-oxidoreductase (TMRPNCOR)
   NAD+ + Thiomorpholine 3-carboxylate <=> 3,4-Dehydrothiomorpholine-3-carboxylate + H+ + NADH  (cytosol)
   Genes: WP_002357432.1 or WP_002360528.1

17. violaxanthin-neoxanthin isomerase (epoxide-opening) (VXNTHNNI)
   Violaxanthin <=> Neoxanthin  (cytosol)
   Genes: WP_002380883.1 or WP_002362550.1 or WP_002399538.1 or HMPREF9507_RS17580 or WP_002359733.1 or WP_002355185.1 or WP_002359138.1

18. violaxanthin-neoxanthin isomerase (epoxide-opening) (VXTHNNXI)
   9-cis-Neoxanthin <=> 9-cis-Violaxanthin  (cytosol)
   Genes: WP_002355185.1 or WP_002359138.1 or WP_002399538.1 or HMPREF9507_RS17580 or WP_002359733.1 or WP_002362550.1 or WP_002380883.1